MetaCyc:gamma-glutamyl cycle (plant pathway) in an organism or community that the file does not name
Subsystem of Model Exported from COBRA Toolbox (emilpaulitz/PCM), a genome-scale metabolic model of an organism or community that the file does not name. It holds 4 reactions and 4 genes.

1. L-cysteinylglycine dipeptidase (R00899_EXP_1), EC 3.4.11.1, 3.4.11.2, 3.4.11.23, 3.4.13.-
   H2O, water + Cys-Gly + 0.143914 prot_Q8RX72 → Glycine + Cysteine  (chloroplast)
   Genes: At4g30910
   Note: Imported from aragem model, gpr from Uniprot

2. gamma-L-glutamyl-L-cysteine:glycine ligase (ADP-forming) (R00497), EC 6.3.2.3
   Adenosine 5-triphosphate + Glycine + gamma-L-Glutamyl-L-cysteine + 1.06773 prot_P46416 → Adenosine 5-diphosphate + Orthophosphate + Glutathione + 2 H+, proton  (chloroplast)
   Genes: At5g27380
   Note: Imported from aragem model, gpr from Uniprot

3. L-glutamate:L-cysteine gamma-ligase (ADP-forming) (R00894), EC 6.3.2.2
   Adenosine 5-triphosphate + Glutamate + Cysteine + 2.0498 prot_G01093 → Adenosine 5-diphosphate + Orthophosphate + gamma-L-Glutamyl-L-cysteine  (chloroplast)
   Genes: ATBur_0_4G30220

4. L-cysteinylglycine dipeptidase (R00899_EXP_2), EC 3.4.11.1, 3.4.11.2, 3.4.11.23, 3.4.13.-
   H2O, water + Cys-Gly + 0.143954 prot_Q944P7 → Glycine + Cysteine  (chloroplast)
   Genes: At4g30920
   Note: Imported from aragem model, gpr from Uniprot

Genes: At5g27380, ATBur_0_4G30220, At4g30910, At4g30920